# Viral life cycle - HIV-1 - Corynebacterium pseudotuberculosis 316
KEGG pathway cpg03250
Organism: Corynebacterium pseudotuberculosis 316 (Prokaryotes > Bacteria > Actinomycetota > Corynebacterium)
Derived from the reference map by orthology, which does not show that the pathway is active here.
Class: Genetic Information Processing > Information processing in viruses

[Genes]
CP316_00110: peptidylprolyl isomerase [K03767; EC 5.2.1.8]
